Amino acids and related molecules in Anaerotignum lactatifermentans DSM 14214
Subsystem of EMBL GEMs Anaerotignum lactatifermentans DSM 14214, a genome-scale metabolic model of Anaerotignum lactatifermentans DSM 14214. It holds 11 reactions and 10 genes.
The model file names no subsystems; reactions are grouped by the subsystem or pathway that their identifiers have in BiGG, VMH, KEGG or MetaCyc, so a group may be only a fragment of its pathway.

reaction | equation | compartment | EC | gene rule | PMID
APATi: Tetrahydrodipicolinate acetyltransferase | Acetyl-CoA + H2O + 2,3,4,5-Tetrahydrodipicolinate => Coenzyme A + N Acetyl L 2 amino 6 oxopimelate | cytosol | 2.3.1.-, 2.3.1.89 | WP_072850815.1 | -
APTA1i: Acetyl L L diaminopimelate aminotransferase | L-Glutamate + N Acetyl L 2 amino 6 oxopimelate => 2-Oxoglutarate + N6 Acetyl LL 2 6 diaminopimelate | cytosol | - | WP_072850154.1 | -
ADPDA: N6 acetyl LL 2 6 diaminoheptanedioate amidohydrolase | H2O + N6 Acetyl LL 2 6 diaminopimelate <=> LL-2,6-Diaminoheptanedioate + Acetate | cytosol | - | WP_072853131.1 | -
DHAD3: Dihydroxy acid dehydratase  2 3 dihydroxy 3 methylpentanoate | (R)-2,3-Dihydroxy-3-methylpentanoate => H2O + R 2 Oxo 3 methylpentanoate | cytosol | - | WP_072853522.1 | -
ILEDHr: Isoleucine dehydrogenase | H2O + L-Isoleucine + Nicotinamide adenine dinucleotide <=> H+ + Nicotinamide adenine dinucleotide - reduced + Ammonium + R 2 Oxo 3 methylpentanoate | cytosol | 1.4.1.20, 1.4.1.9 | - | -
IGPDH_1: Imidazoleglycerol phosphate dehydratase | D-erythro-1-(Imidazol-4-yl)glycerol 3-phosphate + H+ => H2O + 3-(Imidazol-4-yl)-2-oxopropyl phosphate | cytosol | 4.2.1.19 | WP_072850236.1 | -
HSTPTr: Histidinol phosphate transaminase | L-Glutamate + 3-(Imidazol-4-yl)-2-oxopropyl phosphate => 2-Oxoglutarate + H+ + L-Histidinol phosphate | cytosol | 2.6.1.9 | WP_072850239.1 or INF29_RS08060 [WP_072853175_1] | -
OCBT_1: Ornithine carbamoyltransferase | Carbamoyl phosphate + L Ornithine <=> L-Citrulline + H+ + Phosphate | cytosol | 2.1.3.3 | argF [WP_072848202_1] | -
PRAMPC_1: Phosphoribosyl AMP cyclohydrolase | H+ + H2O + 1-(5-Phosphoribosyl)-AMP => 1-(5-Phosphoribosyl)-5-[(5-phosphoribosylamino)methylideneamino]imidazole-4-carboxamide | cytosol | 3.5.4.19 | WP_072850245.1 | -
METSR_R1: L methionine R oxide reductase  trdrd | Reduced thioredoxin + L methionine R oxide => H2O + L-Methionine + Oxidized thioredoxin | cytosol | - | WP_072848188.1 | -
METSR_R2: L methionine R oxide  H2O2 | Hydrogen peroxide + L-Methionine => H2O + L methionine R oxide | cytosol | - | WP_072848188.1 | -